Histidine metabolism - Variovorax sp. YR566
KEGG pathway vay00340
Organism: Variovorax sp. YR566 (Prokaryotes > Bacteria > Betaproteobacteria > Variovorax)
Projected from a reference pathway through KEGG orthologs, so not all of it need apply to this organism.
Only part of this genome's gene assignments is listed here.
Class: Metabolism > Amino acid metabolism

## Reactions
- L-Histidinol => L-Histidinal. L-Histidinol + NAD+ <=> L-Histidinal + NADH + H+ (R03012, EC 1.1.1.23). Catalysed by histidinol dehydrogenase: hisD (ACTG4X_08120).
- L-Histidinal => L-Histidine. L-Histidinal + H2O + NAD+ <=> L-Histidine + NADH + H+ (R01163, EC 1.1.1.23). Catalysed by histidinol dehydrogenase: hisD.
- Urocanate => 4-Imidazolone-5-propanoate. 4-Imidazolone-5-propanoate <=> Urocanate + H2O (R02914, EC 4.2.1.49). Catalysed by urocanate hydratase: hutU (ACTG4X_01940).
- L-Glutamate + L-Cysteine => gamma-L-Glutamyl-L-cysteine. ATP + L-Glutamate + L-Cysteine <=> ADP + Orthophosphate + gamma-L-Glutamyl-L-cysteine (R00894, EC 6.3.2.2). Catalysed by glutamate---cysteine ligase: gshA (ACTG4X_03760), gshA (ACTG4X_12005).
